One subsystem of Empty model structure (CompBtBs/COBRAxy), a genome-scale metabolic model of an organism or community that the file does not name: 1 reaction.

Boundary reactions, extracellular, leaves the system: anthx.

Subsystem: ['Anthranilate exchange']